Glutamate metabolism in Streptococcus agalactiae MRI Z1 023
Subsystem of AGORA2 Streptococcus agalactiae MRI Z1 023, a genome-scale metabolic model of Streptococcus agalactiae MRI Z1 023, version 2.01. It holds 6 reactions and 6 genes.

reaction | equation | compartment | EC | gene rule | PMID
GLUR: glutamate racemase | D-Glutamate <-> L-glutamate | cytosol | 5.1.1.3 | 1154865.3.581.peg | -
ALATA_L: L-Alanine Transaminase | 2-Oxoglutarate + L-alanine <-> L-glutamate + Pyruvate | cytosol | 2.6.1.2 | 1154865.3.1134.peg | -
G1PT: ATP:L-glutamate 1-phosphotransferase | ATP + L-glutamate + H+ <-> ADP + L-Glutamyl 1-phosphate | cytosol | - | SAG0141_RS117245 or QOR44_RS08600 | -
GLNS: Glutamine Synthetase | ATP + L-glutamate + Ammonium -> ADP + L-glutamine + H+ + phosphate | cytosol | 6.3.1.2 | 1154865.3.826_18.peg | -
GLUDy: glutamate dehydrogenase (NADP) | L-glutamate + H2O + NADP+ <-> 2-Oxoglutarate + H+ + NADPH + Ammonium | cytosol | 1.4.1.4 | 1154865.3.333_8.peg | -
P5CD: 1-pyrroline-5-carboxylate dehydrogenase | 1-Pyrroline-5-carboxylate + 2 H2O + NAD+ -> L-glutamate + H+ + NADH | cytosol | 1.5.1.12 | - | -

Genes: 1154865.3.1134.peg, SAG0141_RS117245, QOR44_RS08600, 1154865.3.826_18.peg, 1154865.3.333_8.peg, 1154865.3.581.peg